Exchange and demand reactions in an organism or community that the file does not name
Subsystem of Sediminibacterium (asaldivar93/cobra), a genome-scale metabolic model of an organism or community that the file does not name. It holds 105 reactions.

Boundary reactions, periplasm, both ways: H2O; CPD-17931.

Boundary reactions, cytosol, both ways: H2O; Acyl carrier protein; 5 Methyltetrahydropteroyltri L glutamate; Tetrahydropteroyltri L glutamate; Guanine34-in-tRNAs; S-Adenosyl-4-methylthio-2-oxobutanoate; Hpr-pi-phospho-L-histidines; Unsulfurated-Sulfur-Acceptors; a; LysW-C-Terminal-L-Glutamate; Cysteine-Desulfurase-L-cysteine; D-alanine-carrier-protein; Oxidized thioredoxin; Sulfur-Carrier-Proteins-ThiI; Thi-S.

Boundary reactions, periplasm, leaves the system: Sodium; Acyl carrier protein; Di trans poly cis Undecaprenyl diphosphate.

Boundary reactions, cytosol, leaves the system: Thymidine 5'-(trihydrogen diphosphate), P'-(6-deoxy-beta-L-mannopyranosyl) ester; Formamide; entidad molecular; 2-Acetamido-2-deoxy-D-glucose; 2,4,5,6-pyrimidinetetrol; Ethanolamine; Alcohol; (2R)-(-)-2-hydroxypropylamine; Inorganic triphosphate; Cysteine-Desulfurase-L-cysteine; Glycolaldehyde; Hydrogen peroxide; Hpr-Histidine; Diphosphate; Phosphate; Nicotinamide adenine dinucleotide; Nicotinamide adenine dinucleotide phosphate.

Boundary reactions, extracellular, leaves the system: L-ALPHA-ALANINE; ARG; ASN; L-ASPARTATE; CYS; GLT; GLN; HIS; GLY; ILE; LEU; LYS; PHE; PRO; SER; THR; TRP; TYR; VAL; RIBOSE-5P; FRUCTOSE-16-DIPHOSPHATE; FRUCTOSE-6P; GAP; CPD-2961; 2-KETO-3-DEOXY-6-P-GLUCONATE; G3P; PHOSPHO-ENOL-PYRUVATE; PYRUVATE; ACETYL-COA; SUC; MAL; FUM; CIT; GLYCERATE; PPI; THIAMINE-PYROPHOSPHATE; RIBOFLAVIN; ADENOSYLCOBALAMIN; Ubiquinols; CO-A; FMN; 10-FORMYL-THF; FAD; 2-OCTAPRENYLPHENOL; METHYLENE-THF; PYRIDOXAL_PHOSPHATE; S-ADENOSYLMETHIONINE; THF; Menaquinols; PROTOHEME; GDP-MANNOSE; Glycogens; SUCROSE; NITROGEN-MOLECULE; HYDROGEN-MOLECULE; ETOH; PROPIONATE; CPD-10353; BUTANEDIOL; BUTANOL; ACETONE; FORMATE; CARBON-DIOXIDE; ACET; BUTYRIC_ACID; CARBON-MONOXIDE; PUTRESCINE; Poly-Hydroxybutyrate.